Pathway: D-Amino acid metabolism - Sulfitobacter sp. TCYB15
KEGG pathway suly00470
Organism: Sulfitobacter sp. TCYB15 (Prokaryotes > Bacteria > Alphaproteobacteria > Sulfitobacter)
Genes are placed on KEGG's reference pathway by orthology. The organism may not use every step.
Only part of this genome's gene assignments is listed here.
Class: Metabolism > Metabolism of other amino acids

## Reactions
* L-Alanine <=> D-Alanine (R00401, EC 5.1.1.1). Catalysed by alanine racemase: alr (ABM428_10675).
* D-Alanine => D-Alanyl-D-alanine. ATP + 2 D-Alanine <=> ADP + Orthophosphate + D-Alanyl-D-alanine (R01150, EC 6.3.2.4). Catalysed by D-alanine-D-alanine ligase: ABM428_11225.
* D-Glutamine => D-Glutamate. D-Glutamine + H2O <=> D-Glutamate + Ammonia (R01579, EC 3.5.1.2). Catalysed by phosphoribosylformylglycinamidine synthase subunit PurQ / glutaminase: purQ (ABM428_09990).
* D-Glutamate => UDP-N-acetylmuramoyl-L-alanyl-D-glutamate. ATP + UDP-N-acetylmuramoyl-L-alanine + D-Glutamate <=> ADP + Orthophosphate + UDP-N-acetylmuramoyl-L-alanyl-D-glutamate (R02783, EC 6.3.2.9). Catalysed by UDP-N-acetylmuramoylalanine--D-glutamate ligase: murD (ABM428_11315).
* D-Glutamate => N-Acetyl-D-glutamate. D-Glutamate + Acetyl-CoA <=> N-Acetyl-D-glutamate + CoA (R13096, EC 2.3.1.-). Catalysed by D-glutamate N-acetyltransferase: dgcN (ABM428_03165).
* N-Acetyl-D-glutamate <=> N-Acetyl-L-glutamate (R13097, EC 5.1.1.25). Catalysed by L-Ala-D/L-Glu epimerase / N-acetyl-D-glutamate racemase: dgcA (ABM428_03170).
* LL-2,6-Diaminoheptanedioate <=> meso-2,6-Diaminoheptanedioate (R02735, EC 5.1.1.7). Catalysed by diaminopimelate epimerase: dapF (ABM428_02525).
